AGORA2 Streptococcus agalactiae MRI Z1 218: Squalene and cholesterol synthesis
Organism: Streptococcus agalactiae MRI Z1 218
7 reactions and 14 genes.

reaction | equation | compartment | EC | gene rule | PMID
FDPDPL: (2E,6E)-farnesyl-diphosphate diphosphate-lyase(alpha-farnesene-forming) | Farnesyl diphosphate <-> alpha-Farnesene + Diphosphate | cytosol | - | SAG0166_RS0105840 or WP_001269904.1 | -
HMGCOARxi: Hydroxymethylglutaryl CoA reductase (ir) | 2 proton + Hydroxymethylglutaryl-CoA + 2 Nicotinamide adenine dinucleotide - reduced -> Coenzyme A + (R)-mevalonate + 2 Nicotinamide adenine dinucleotide | cytosol | 1.1.1.88 | SAG0166_RS0106150 | -
MEVK1c: Mevalonate Kinase (ATP) Cytosol | ATP + (R)-mevalonate -> (R)-5-phosphonatomevalonate(3-) + ADP + proton | cytosol | - | (SAG0166_RS0106105 or WP_000659719.1) or (WP_000164273.1 or SAG0166_RS0101055) | -
PMEVKc: Phosphomevalonate Kinase, Cytosol | (R)-5-phosphonatomevalonate(3-) + ATP -> (R)-5-Diphosphomevalonate + ADP | cytosol | - | WP_000241520.1 or SAG0166_RS0106115 | -
DPMVDc: Diphosphomevalonate Decarboxylase, Cytosol | (R)-5-Diphosphomevalonate + ATP -> ADP + Carbon dioxide + Isopentenyl diphosphate + hydrogenphosphate | cytosol | - | SAG0166_RS0106110 or WP_000348826.1 | -
IPDDI: Isopentenyl-Diphosphate D-Isomerase | Isopentenyl diphosphate <-> Dimethylallyl diphosphate | cytosol | 5.3.3.2 | SAG0166_RS0106120 | -
HMGCOAS: Hydroxymethylglutaryl CoA synthase | Coenzyme A + proton + Hydroxymethylglutaryl-CoA <-> Acetoacetyl-CoA + Acetyl-CoA + Water | cytosol | 2.3.3.10 | SAG0166_RS0106155 or WP_001244949.1 | -